SRR9220446.asm1 (Gibbons-Lab/2021_microbiome_course_data): One carbon pool by folate
Organism: an organism or community that the file does not name
3 reactions and 5 genes.
The model file names no subsystems; reactions are grouped by the subsystem or pathway that their identifiers have in BiGG, VMH, KEGG or MetaCyc, so a group may be only a fragment of its pathway.

1. Dihydrofolate reductase (NAD+) (DHFR2i), EC 1.5.1.3
   7,8-Dihydrofolate + H+ + NADH -> NAD+ + 5,6,7,8-Tetrahydrofolate  (cytosol)
   Genes: k141_104_224 or k141_111_344

2. Glycine cleavage complex (GCCb), EC 2.1.2.10
   S Aminomethyldihydrolipoylprotein CH6NS2X + 5,6,7,8-Tetrahydrofolate -> Dihydrolipolprotein H2S2X + 5,10-Methylenetetrahydrofolate + Ammonium  (cytosol)
   Genes: k141_111_251 or (k141_111_251 and k141_111_252)

3. FGFT_1
   N1-(5-Phospho-D-ribosyl)glycinamide + H2O + 5,10-Methenyltetrahydrofolate -> N2-Formyl-N1-(5-phospho-D-ribosyl)glycinamide + 2 H+ + 5,6,7,8-Tetrahydrofolate  (cytosol)
   Genes: k141_113_234

Genes: k141_104_224, k141_111_344, k141_113_234, k141_111_251, k141_111_252